# Galactose metabolism - Methanosarcina mazei Go1
KEGG pathway mma00052
Organism: Methanosarcina mazei Go1 (Prokaryotes > Archaea > Methanobacteriota > Methanosarcina)
The steps and any description are KEGG's general ones. This genome's genes are matched to them by orthology.
Class: Metabolism > Carbohydrate metabolism

## Galactose degradation, Leloir pathway, galactose => alpha-D-glucose-1P (module M00632, partly present)
1. D-Galactose => alpha-D-Galactose. Reaction R10619. No gene is listed for this step.
2. alpha-D-Galactose => alpha-D-Galactose 1-phosphate. Reaction R01092. No gene is listed for this step.
3. alpha-D-Galactose 1-phosphate + UDP-glucose <=> UDP-alpha-D-galactose + D-Glucose 1-phosphate. UDP-glucose + alpha-D-Galactose 1-phosphate <=> D-Glucose 1-phosphate + UDP-alpha-D-galactose (R00955, EC 2.7.7.12). Catalysed by UDPglucose--hexose-1-phosphate uridylyltransferase: MM_0586.
4. UDP-alpha-D-galactose <=> UDP-glucose. UDP-glucose <=> UDP-alpha-D-galactose (R00291, EC 5.1.3.2). Catalysed by UDP-glucose 4-epimerase: MM_1134.

## Further reactions
* D-Glucose 1-phosphate <=> UDP-glucose. UTP + D-Glucose 1-phosphate <=> Diphosphate + UDP-glucose (R00289, EC 2.7.7.9). Catalysed by UTP--glucose-1-phosphate uridylyltransferase: MM_1133.
* D-Glucose 1-phosphate <=> alpha-D-Glucose 6-phosphate (R00959, EC 5.4.2.2). Catalysed by phosphomannomutase / phosphoglucomutase: MM_1521.
